A KEGG organism pathway
Organism: Phyllostomus discolor (pale spear-nosed bat) (Eukaryotes > Animals > Mammals > Chiroptera) (part 10 of 14)
The steps and any description are KEGG's general ones. This genome's genes are matched to them by orthology.

Further reactions:
- Sialyl T antigen <=> (Gal)1 (GalNAc)1 (Neu5Ac)2 (Ser/Thr)1. CMP-N-acetylneuraminate + Sialyl T antigen <=> CMP + G00027 (R05914, EC 2.4.3.3, 2.4.3.7). Catalysed by N-acetylgalactosaminide alpha-2,6-sialyltransferase (sialyltransferase 7C): ST6GALNAC3 (114497701); N-acetylgalactosaminide alpha-2,6-sialyltransferase (sialyltransferase 7D): ST6GALNAC4 (114498801); alpha-N-acetylgalactosaminide alpha-2,6-sialyltransferase (sialyltransferase 7A): ST6GALNAC1 (114503952); alpha-N-acetylgalactosaminide alpha-2,6-sialyltransferase (sialyltransferase 7B): 114500778, ST6GALNAC2 (114503462).
- (GalNAc)1 (GlcNAc)1 (Ser/Thr)1 <=> (Gal)1 (GalNAc)1 (GlcNAc)1 (Ser/Thr)1. UDP-D-galactose + G00031 <=> UDP + G00032 (R07628, EC 2.4.1.-). Catalysed by beta-1,4-galactosyltransferase 5: B4GALT5.
- Biotin <=> Biotinyl-5'-AMP. ATP + Biotin <=> Diphosphate + Biotinyl-5'-AMP (R01074, EC 6.3.4.10, 6.3.4.11, 6.3.4.15, 6.3.4.9). Catalysed by biotin---protein ligase: HLCS (114490841).
- Biotinyl-5'-AMP <=> Holo-[carboxylase]. Biotinyl-5'-AMP + Apo-[carboxylase] <=> AMP + Holo-[carboxylase] (R05145, EC 6.3.4.10, 6.3.4.11, 6.3.4.15, 6.3.4.9). Catalysed by biotin---protein ligase: HLCS.
- HCO3- <=> CO2. HCO3- + H+ <=> CO2 + H2O (R10092, EC 4.2.1.1). Catalysed by carbonic anhydrase: CA7 (114488183), CA5A (114488346), CA14 (114489025), CA12 (114493397), CA6 (114497845), 114501386, 114502079, CA9 (114505067), CA5B (114505438), CA8 (114514800); carbonic anhydrase 2: 114501998; carbonic anhydrase 4: CA4 (114503984).
- Starch <=> alpha-D-Glucose. Starch + H2O <=> D-Glucose + Starch (R01790, EC 3.2.1.3). Catalysed by maltase-glucoamylase: MGAM, MGAM2.
- Starch <=> Dextrin. Starch <=> Dextrin + Maltose (R02112, EC 3.2.1.1). Catalysed by alpha-amylase: 114488963.
- Maltodextrin <=> Maltose. Maltodextrin + H2O <=> Maltose (R11262, EC 3.2.1.1). Catalysed by alpha-amylase: 114488963.
- Maltose <=> D-Glucose. Maltose + H2O <=> 2 D-Glucose (R00028, EC 3.2.1.20). Catalysed by alpha-glucosidase: 118499104; maltase-glucoamylase: MGAM, MGAM2; lysosomal alpha-glucosidase: GAA; neutral alpha-glucosidase C: GANC.
- S-Adenosyl-L-homocysteine <=> S-Adenosyl-L-methionine. S-Adenosyl-L-methionine + Glycine <=> S-Adenosyl-L-homocysteine + Sarcosine (R00367, EC 2.1.1.20). Catalysed by glycine N-methyltransferase: GNMT (114494172).
- 6-Pyruvoyltetrahydropterin <=> 6-Lactoyl-5,6,7,8-tetrahydropterin. 6-Lactoyl-5,6,7,8-tetrahydropterin + NADP+ <=> 6-Pyruvoyltetrahydropterin + NADPH + H+ (R04285, EC 1.1.1.184, 1.1.1.21). Catalysed by aldehyde reductase: AKR1B1; carbonyl reductase 1: 114490628.
- 6-Lactoyl-5,6,7,8-tetrahydropterin <=> Tetrahydrobiopterin. Tetrahydrobiopterin + NADP+ <=> 6-Lactoyl-5,6,7,8-tetrahydropterin + NADPH + H+ (R01813, EC 1.1.1.153). Catalysed by sepiapterin reductase: SPR.
- Tetrahydrobiopterin <=> Dihydrobiopterin. Dihydrobiopterin + NADH + H+ <=> Tetrahydrobiopterin + NAD+ (R01793, EC 1.5.1.34). Catalysed by dihydropteridine reductase: QDPR (114492557).
- 7,8-Dihydrobiopterin <=> Sepiapterin. 7,8-Dihydrobiopterin + NADP+ <=> Sepiapterin + NADPH + H+ (R02975, EC 1.1.1.153, 1.1.1.184). Catalysed by sepiapterin reductase: SPR; carbonyl reductase 1: 114490628.
- Tetrahydrobiopterin <=> Dihydrobiopterin. Dihydrobiopterin + NADPH + H+ <=> Tetrahydrobiopterin + NADP+ (R01794, EC 1.5.1.34). Catalysed by dihydropteridine reductase: QDPR.
- Tetrahydrobiopterin <=> 4a-Hydroxytetrahydrobiopterin. L-Phenylalanine + Tetrahydrobiopterin + Oxygen <=> L-Tyrosine + 4a-Hydroxytetrahydrobiopterin (R07211, EC 1.14.16.1). Catalysed by phenylalanine-4-hydroxylase: PAH.
- 4a-Hydroxytetrahydrobiopterin <=> Dihydrobiopterin. 4a-Hydroxytetrahydrobiopterin <=> Dihydrobiopterin + H2O (R04734, EC 4.2.1.96). Catalysed by 4a-hydroxytetrahydrobiopterin dehydratase: PCBD1 (114497506), PCBD2 (114510443), 118499275.
- Tetrahydrobiopterin <=> 4a-Hydroxytetrahydrobiopterin. L-Tyrosine + Tetrahydrobiopterin + Oxygen <=> 3,4-Dihydroxy-L-phenylalanine + 4a-Hydroxytetrahydrobiopterin (R07212, EC 1.14.16.2). Catalysed by tyrosine 3-monooxygenase: TH.
- Tetrahydrobiopterin <=> 4a-Hydroxytetrahydrobiopterin. L-Tryptophan + Tetrahydrobiopterin + Oxygen <=> 5-Hydroxy-L-tryptophan + 4a-Hydroxytetrahydrobiopterin (R07213, EC 1.14.16.4). Catalysed by tryptophan 5-monooxygenase: TPH1, TPH2.
- Tetrahydrobiopterin <=> 6-(1'-Hydroxy-2'-oxopropyl)-tetrahydropterin. Tetrahydrobiopterin + NADP+ <=> 6-(1'-Hydroxy-2'-oxopropyl)-tetrahydropterin + NADPH + H+ (R11764, EC 1.1.1.21). Catalysed by aldehyde reductase: AKR1B1.
- 6-(1'-Hydroxy-2'-oxopropyl)-tetrahydropterin <=> 6-Pyruvoyltetrahydropterin. 6-(1'-Hydroxy-2'-oxopropyl)-tetrahydropterin + NADP+ <=> 6-Pyruvoyltetrahydropterin + NADPH + H+ (R11763, EC 1.1.1.153, 1.1.1.213). Catalysed by sepiapterin reductase: SPR; aldo-keto reductase family 1 member C3: 114492418.
- Tetrahydrobiopterin <=> 7,8-Dihydrobiopterin. Tetrahydrobiopterin + NADP+ <=> 7,8-Dihydrobiopterin + NADPH + H+ (R11765, EC 1.5.1.3). Catalysed by dihydrofolate reductase: DHFR.
- Naringenin <=> Naringenin 7-O-beta-D-glucoside. Naringenin 7-O-beta-D-glucoside + H2O <=> Naringenin + beta-D-Glucose (R13081, EC 3.2.1.21). Catalysed by beta-glucosidase: 114491563.
- N-Acetylneuraminate <=> N-Acetyl-D-mannosamine. N-Acetylneuraminate <=> N-Acetyl-D-mannosamine + Pyruvate (R01811, EC 4.1.3.3). Catalysed by N-acetylneuraminate lyase: NPL (114512003).
- Tyramine <=> 4-Hydroxyphenylacetaldehyde. Tyramine + H2O + Oxygen <=> 4-Hydroxyphenylacetaldehyde + Ammonia + Hydrogen peroxide (R02382, EC 1.4.3.21, 1.4.3.4). Catalysed by monoamine oxidase: 114504692, 114505317; primary-amine oxidase: 114502841.
- Very-long-chain acyl-CoA <=> Very-long-chain trans-2,3-dehydroacyl-CoA. Very-long-chain acyl-CoA + NADP+ <=> Very-long-chain trans-2,3-dehydroacyl-CoA + NADPH + H+ (R10828, EC 1.3.1.93). Catalysed by very-long-chain enoyl-CoA reductase: TECR (114502622).
- 1,3-Diaminopropane <=> 3-Aminopropanal. 1,3-Diaminopropane + Oxygen + H2O <=> 3-Aminopropanal + Ammonia + Hydrogen peroxide (R03139, EC 1.4.3.21). Catalysed by primary-amine oxidase: 114502841.
- (S)-4-Hydroxymandelonitrile <=> Dhurrin. Dhurrin + H2O <=> (S)-4-Hydroxymandelonitrile + beta-D-Glucose (R10035, EC 3.2.1.21). Catalysed by beta-glucosidase: 114491563.
- Sphinganine <=> Sphinganine 1-phosphate. ATP + Sphinganine <=> ADP + Sphinganine 1-phosphate (R02976, EC 2.7.1.91). Catalysed by sphingosine kinase: SPHK1, SPHK2.
- Sphinganine 1-phosphate <=> Ethanolamine phosphate. Sphinganine 1-phosphate <=> Ethanolamine phosphate + Hexadecanal (R02464, EC 4.1.2.27). Catalysed by sphinganine-1-phosphate aldolase: SGPL1.
- Ethanolamine phosphate <=> Acetaldehyde. Ethanolamine phosphate + H2O <=> Acetaldehyde + Ammonia + Orthophosphate (R00748, EC 4.2.3.2). Catalysed by ethanolamine-phosphate phospho-lyase: ETNPPL (114492421).
- Sphinganine <=> Dihydroceramide. Dihydroceramide + H2O <=> Fatty acid + Sphinganine (R06518, EC 3.5.1.23). Catalysed by dihydroceramidase: ACER3 (114499948); acid ceramidase: ASAH1; neutral ceramidase: ASAH2.
- Sphinganine <=> Sphinganine 1-phosphate. Sphinganine 1-phosphate + H2O <=> Sphinganine + Orthophosphate (R06520, EC 3.1.3.4). Catalysed by phospholipid phosphatase: PLPP3, PLPP2, PLPP1; sphingosine-1-phosphate phosphatase 1: SGPP1 (114491641); sphingosine-1-phosphate phosphotase 2: SGPP2 (114495375).
- Phytosphingosine <=> Phytoceramide. Phytoceramide + H2O <=> Fatty acid + Phytosphingosine (R06528, EC 3.5.1.23). Catalysed by acid ceramidase: ASAH1; neutral ceramidase: ASAH2.
- N-Acylsphingosine <=> Ceramide 1-phosphate. ATP + N-Acylsphingosine <=> ADP + Ceramide 1-phosphate (R01495, EC 2.7.1.138). Catalysed by ceramide kinase: CERK (114513958).
- N-Acylsphingosine <=> Sphingosine. Acyl-CoA + Sphingosine <=> CoA + N-Acylsphingosine (R01496, EC 2.3.1.291, 2.3.1.297, 2.3.1.298, 2.3.1.299). Catalysed by sphingoid base N-stearoyltransferase: CERS1; sphingoid base N-palmitoyltransferase: CERS6, CERS5; very-long-chain ceramide synthase: 114488933, CERS4; very-long-chain ceramide synthase / ultra-long-chain ceramide synthase: CERS3.
- Sphingosine <=> Psychosine. UDP-alpha-D-galactose + Sphingosine <=> UDP + Psychosine (R01928, EC 2.4.1.47). Catalysed by ceramide galactosyltransferase: UGT8.
- Sphingosine <=> Sphingosine 1-phosphate. Sphingosine 1-phosphate + H2O <=> Sphingosine + Orthophosphate (R06521, EC 3.1.3.4). Catalysed by phospholipid phosphatase: PLPP3, PLPP2, PLPP1; sphingosine-1-phosphate phosphatase 1: SGPP1; sphingosine-1-phosphate phosphotase 2: SGPP2.
- Sphingosine <=> Psychosine. Psychosine + H2O <=> D-Galactose + Sphingosine (R13179, EC 3.2.1.46). Catalysed by galactosylceramidase: GALC (114492570).
- N-Acylsphingosine <=> Glucosylceramide. Glucosylceramide + H2O <=> D-Glucose + N-Acylsphingosine (R01498, EC 3.2.1.45). Catalysed by glucosylceramidase: GBA1 (114489189); non-lysosomal glucosylceramidase: GBA2 (114509607).
- N-Acylsphingosine <=> Sphingomyelin. Sphingomyelin + H2O <=> N-Acylsphingosine + Choline phosphate (R02541, EC 3.1.4.12). Catalysed by sphingomyelin phosphodiesterase: SMPD1 (114500405); sphingomyelin phosphodiesterase 2: SMPD2 (114494321); sphingomyelin phosphodiesterase 3: SMPD3 (114488407); sphingomyelin phosphodiesterase 4: SMPD4 (114510139); ectonucleotide pyrophosphatase/phosphodiesterase family member 7: 114502677, ENPP7 (114503902).
- N-Acylsphingosine <=> Galactosylceramide. Galactosylceramide + H2O <=> D-Galactose + N-Acylsphingosine (R03617, EC 3.2.1.46). Catalysed by galactosylceramidase: GALC.
- Galactosylceramide <=> GM4. Galactosylceramide + N-Acetylneuraminate <=> GM4 + H2O (R04018, EC 3.2.1.18). Catalysed by sialidase-1: NEU1 (114494626); sialidase-2/3/4: NEU2 (114495647), NEU4 (114495649), NEU3 (114499481).
- Galactosylceramide <=> Sulfatide. Sulfatide + H2O <=> Galactosylceramide + Sulfate (R04856, EC 3.1.6.8). Catalysed by arylsulfatase A: ARSA (114513290).
- N-Acylsphingosine <=> Ceramide 1-phosphate. Ceramide 1-phosphate + H2O <=> N-Acylsphingosine + Orthophosphate (R06522, EC 3.1.3.4). Catalysed by phospholipid phosphatase: PLPP3, PLPP2, PLPP1; sphingosine-1-phosphate phosphatase 1: SGPP1; sphingosine-1-phosphate phosphotase 2: SGPP2.
- N-Acylsphingosine <=> Sphingomyelin. N-Acylsphingosine + Phosphatidylcholine <=> Sphingomyelin + 1,2-Diacyl-sn-glycerol (R08969, EC 2.7.8.27). Catalysed by sphingomyelin synthase / ceramide phosphoethanolamine synthase / phosphatidylethanolamine phospholipase C: SGMS2 (114492967), SGMS1 (114496137).
- S-(Hydroxymethyl)glutathione <=> S-Formylglutathione. S-(Hydroxymethyl)glutathione + NAD+ <=> S-Formylglutathione + NADH + H+ (R06983, EC 1.1.1.284). Catalysed by S-(hydroxymethyl)glutathione dehydrogenase / alcohol dehydrogenase: ADH5.
- S-Formylglutathione <=> Formate. S-Formylglutathione + H2O <=> Formate + Glutathione (R00527, EC 3.1.2.12). Catalysed by S-formylglutathione hydrolase: ESD (114508757), 114511863.
- (GlcNAc)2 (Man)5 (Asn)1 <=> (GlcNAc)3 (Man)5 (Asn)1. UDP-N-acetyl-D-glucosamine + G00012 <=> UDP + G00013 (R05983, EC 2.4.1.101). Catalysed by alpha-1,3-mannosyl-glycoprotein beta-1,2-N-acetylglucosaminyltransferase: MGAT1 (114509619).
- (GalNAc)2 (GlcA)1 (S)2 <=> DWA-2. G12336 + H2O <=> DWA-2 + N-Acetylgalactosamine 4-sulfate (R07825, EC 3.2.1.35). Catalysed by hyaluronoglucosaminidase: HYAL2, 114501418, SPAM1, HYAL4.
- Molybdoenzyme molybdenum cofactor <=> Thio-molybdenum cofactor. Molybdoenzyme molybdenum cofactor + L-Cysteine + Reduced acceptor + H+ <=> Thio-molybdenum cofactor + L-Alanine + H2O + Acceptor (R11583, EC 2.8.1.9). Catalysed by molybdenum cofactor sulfurtransferase: MOCOS (114506495).
- Dopamine <=> 3,4-Dihydroxyphenylacetaldehyde. Dopamine + H2O + Oxygen <=> 3,4-Dihydroxyphenylacetaldehyde + Ammonia + Hydrogen peroxide (R04300, EC 1.4.3.21, 1.4.3.4). Catalysed by monoamine oxidase: 114504692, 114505317; primary-amine oxidase: 114502841.
- Dopamine <=> 3-Methoxytyramine. S-Adenosyl-L-methionine + Dopamine <=> S-Adenosyl-L-homocysteine + 3-Methoxytyramine (R04301, EC 2.1.1.6). Catalysed by catechol O-methyltransferase: 114498643, COMT (114509920).
- 3-Methoxytyramine <=> 3-Methoxy-4-hydroxyphenylacetaldehyde. 3-Methoxytyramine + H2O + Oxygen <=> 3-Methoxy-4-hydroxyphenylacetaldehyde + Hydrogen peroxide + Ammonia (R04890, EC 1.4.3.4). Catalysed by monoamine oxidase: 114504692, 114505317.
- 3-Methoxy-4-hydroxyphenylacetaldehyde <=> Homovanillate. 3-Methoxy-4-hydroxyphenylacetaldehyde + NAD+ + H2O <=> Homovanillate + NADH + H+ (R04888, EC 1.2.1.5). Catalysed by aldehyde dehydrogenase (NAD(P)+): ALDH3B1, 114499950, ALDH3A1.
- Homovanillate <=> 3,4-Dihydroxyphenylacetate. S-Adenosyl-L-methionine + 3,4-Dihydroxyphenylacetate <=> S-Adenosyl-L-homocysteine + Homovanillate (R03304, EC 2.1.1.6). Catalysed by catechol O-methyltransferase: 114498643, COMT.
- 3-Methoxy-4-hydroxyphenylacetaldehyde <=> Homovanillate. 3-Methoxy-4-hydroxyphenylacetaldehyde + NADP+ + H2O <=> Homovanillate + NADPH + H+ (R04889, EC 1.2.1.5). Catalysed by aldehyde dehydrogenase (NAD(P)+): ALDH3B1, 114499950, ALDH3A1.
- gamma-L-Glutamyl-L-cysteine <=> 5-Oxoproline + L-Cysteine (R02743, EC 4.3.2.9). Catalysed by gamma-glutamylcyclotransferase: GGCT (114508089).
- 5-Oxoproline <=> L-Glutamate. ATP + 5-Oxoproline + 2 H2O <=> ADP + Orthophosphate + L-Glutamate (R00251, EC 3.5.2.9). Catalysed by 5-oxoprolinase (ATP-hydrolysing): OPLAH (114514519).
- Propanoate <=> Propanoyl-CoA. ATP + Propanoate + CoA <=> AMP + Diphosphate + Propanoyl-CoA (R00925, EC 6.2.1.1, 6.2.1.17). Catalysed by acetyl-CoA synthetase: ACSS1, ACSS2; propionyl-CoA synthetase: ACSS3 (114513584).
- D-Tagatose 6-phosphate <=> D-Tagatose 1,6-bisphosphate. D-Tagatose 6-phosphate + ATP <=> D-Tagatose 1,6-bisphosphate + ADP (R03236, EC 2.7.1.11). Catalysed by 6-phosphofructokinase 1: PFKL, PFKP, PFKM.
- D-Tagatose 6-phosphate <=> D-Tagatose 1,6-bisphosphate. CTP + D-Tagatose 6-phosphate <=> CDP + D-Tagatose 1,6-bisphosphate (R03237, EC 2.7.1.11). Catalysed by 6-phosphofructokinase 1: PFKL, PFKP, PFKM.
- D-Tagatose 6-phosphate <=> D-Tagatose 1,6-bisphosphate. UTP + D-Tagatose 6-phosphate <=> UDP + D-Tagatose 1,6-bisphosphate (R03238, EC 2.7.1.11). Catalysed by 6-phosphofructokinase 1: PFKL, PFKP, PFKM.
- D-Tagatose 6-phosphate <=> D-Tagatose 1,6-bisphosphate. ITP + D-Tagatose 6-phosphate <=> IDP + D-Tagatose 1,6-bisphosphate (R03239, EC 2.7.1.11). Catalysed by 6-phosphofructokinase 1: PFKL, PFKP, PFKM.
- D-myo-Inositol 1,4,5-trisphosphate <=> 1D-myo-Inositol 1,4-bisphosphate. D-myo-Inositol 1,4,5-trisphosphate + H2O <=> 1D-myo-Inositol 1,4-bisphosphate + Orthophosphate (R03394, EC 3.1.3.56). Catalysed by inositol polyphosphate 5-phosphatase INPP5A: INPP5A; inositol polyphosphate 5-phosphatase INPP5J/K: INPP5K, INPP5J.
- 1D-myo-Inositol 1,4-bisphosphate <=> myo-Inositol 4-phosphate. 1D-myo-Inositol 1,4-bisphosphate + H2O <=> myo-Inositol 4-phosphate + Orthophosphate (R03393, EC 3.1.3.57). Catalysed by inositol polyphosphate 1-phosphatase: INPP1.
- myo-Inositol 4-phosphate <=> myo-Inositol. myo-Inositol 4-phosphate + H2O <=> myo-Inositol + Orthophosphate (R01186, EC 3.1.3.25). Catalysed by myo-inositol-1(or 4)-monophosphatase: IMPA1, IMPA2.
- D-myo-Inositol 1,4,5-trisphosphate <=> 1D-myo-Inositol 1,3,4,5-tetrakisphosphate. 1D-myo-Inositol 1,3,4,5-tetrakisphosphate + H2O <=> D-myo-Inositol 1,4,5-trisphosphate + Orthophosphate (R03434, EC 3.1.3.62). Catalysed by multiple inositol-polyphosphate phosphatase / 2,3-bisphosphoglycerate 3-phosphatase: MINPP1.
- 1D-myo-Inositol 1,3,4,5-tetrakisphosphate <=> 1D-myo-Inositol 1,3,4-trisphosphate. ATP + 1D-myo-Inositol 1,3,4-trisphosphate <=> ADP + 1D-myo-Inositol 1,3,4,5-tetrakisphosphate (R03428, EC 2.7.1.159). Catalysed by inositol-1,3,4-trisphosphate 5/6-kinase / inositol-tetrakisphosphate 1-kinase: ITPK1.
- D-myo-Inositol 1,4,5-trisphosphate <=> 1D-myo-Inositol 1,4,5,6-tetrakisphosphate. ATP + D-myo-Inositol 1,4,5-trisphosphate <=> ADP + 1D-myo-Inositol 1,4,5,6-tetrakisphosphate (R05800, EC 2.7.1.151). Catalysed by inositol-polyphosphate multikinase: IPMK.
- 1D-myo-Inositol 1,4,5,6-tetrakisphosphate <=> 1D-myo-Inositol 1,3,4,5,6-pentakisphosphate. ATP + 1D-myo-Inositol 1,4,5,6-tetrakisphosphate <=> ADP + 1D-myo-Inositol 1,3,4,5,6-pentakisphosphate (R05801, EC 2.7.1.151). Catalysed by inositol-polyphosphate multikinase: IPMK.
- Putrescine <=> 4-Aminobutyraldehyde. Putrescine + Oxygen + H2O <=> 4-Aminobutyraldehyde + Ammonia + Hydrogen peroxide (R01151, EC 1.4.3.22). Catalysed by diamine oxidase: AOC1.
- 4-Aminobutyraldehyde <=> 4-Aminobutanoate. 4-Aminobutyraldehyde + NADP+ + H2O <=> 4-Aminobutanoate + NADPH + H+ (R01986, EC 1.2.1.3). Catalysed by aldehyde dehydrogenase (NAD+): ALDH1B1, ALDH2, ALDH16A1, ALDH3A2; aldehyde dehydrogenase family 9 member A1: ALDH9A1; aldehyde dehydrogenase family 7 member A1: ALDH7A1.
- 4-Aminobutyraldehyde <=> 4-Aminobutanoate. 4-Aminobutyraldehyde + NAD+ + H2O <=> 4-Aminobutanoate + NADH + H+ (R02549, EC 1.2.1.3). Catalysed by aldehyde dehydrogenase (NAD+): ALDH1B1, ALDH2, ALDH16A1, ALDH3A2; aldehyde dehydrogenase family 9 member A1: ALDH9A1; aldehyde dehydrogenase family 7 member A1: ALDH7A1.
- N-Methylputrescine <=> 1-Methylpyrrolinium. N-Methylputrescine + Oxygen + H+ <=> 1-Methylpyrrolinium + Hydrogen peroxide + Ammonia (R04027, EC 1.4.3.21). Catalysed by primary-amine oxidase: 114502841.
- Putrescine <=> N-Acetylputrescine. Acetyl-CoA + Putrescine <=> CoA + N-Acetylputrescine (R01154, EC 2.3.1.57). Catalysed by diamine N-acetyltransferase: SAT1 (114505100), SAT2 (114515117).
- Spermidine <=> Spermine. S-Adenosylmethioninamine + Spermidine <=> 5'-Methylthioadenosine + Spermine (R02869, EC 2.5.1.22). Catalysed by spermine synthase: 114496528, SMS (114505041).
- 5-Hydroxy-L-tryptophan <=> 5-Hydroxy-N-formylkynurenine. 5-Hydroxy-L-tryptophan + Oxygen <=> 5-Hydroxy-N-formylkynurenine (R02702, EC 1.13.11.52). Catalysed by indoleamine 2,3-dioxygenase: IDO1, IDO2.
- 5-Hydroxy-N-formylkynurenine <=> 5-Hydroxykynurenine. 5-Hydroxy-N-formylkynurenine + H2O <=> 5-Hydroxykynurenine + Formate (R04911, EC 3.5.1.9). Catalysed by arylformamidase: AFMID.
- L-Noradrenaline <=> 3,4-Dihydroxymandelaldehyde. L-Noradrenaline + H2O + Oxygen <=> 3,4-Dihydroxymandelaldehyde + Ammonia + Hydrogen peroxide (R02532, EC 1.4.3.4). Catalysed by monoamine oxidase: 114504692, 114505317.
- 3,4-Dihydroxymandelaldehyde <=> L-Adrenaline. L-Adrenaline + H2O + Oxygen <=> 3,4-Dihydroxymandelaldehyde + Methylamine + Hydrogen peroxide (R02919, EC 1.4.3.4). Catalysed by monoamine oxidase: 114504692, 114505317.
- L-Adrenaline <=> L-Metanephrine. S-Adenosyl-L-methionine + L-Adrenaline <=> S-Adenosyl-L-homocysteine + L-Metanephrine (R02920, EC 2.1.1.6). Catalysed by catechol O-methyltransferase: 114498643, COMT.
- L-Metanephrine <=> 3-Methoxy-4-hydroxyphenylglycolaldehyde. L-Metanephrine + H2O + Oxygen <=> 3-Methoxy-4-hydroxyphenylglycolaldehyde + Hydrogen peroxide + Methylamine (R04894, EC 1.4.3.4). Catalysed by monoamine oxidase: 114504692, 114505317.
- 3-Methoxy-4-hydroxyphenylglycolaldehyde <=> 3-Methoxy-4-hydroxymandelate. 3-Methoxy-4-hydroxyphenylglycolaldehyde + NAD+ + H2O <=> 3-Methoxy-4-hydroxymandelate + NADH + H+ (R04891, EC 1.2.1.5). Catalysed by aldehyde dehydrogenase (NAD(P)+): ALDH3B1, 114499950, ALDH3A1.
- 3-Methoxy-4-hydroxyphenylglycolaldehyde <=> 3-Methoxy-4-hydroxymandelate. 3-Methoxy-4-hydroxyphenylglycolaldehyde + NADP+ + H2O <=> 3-Methoxy-4-hydroxymandelate + NADPH + H+ (R04892, EC 1.2.1.5). Catalysed by aldehyde dehydrogenase (NAD(P)+): ALDH3B1, 114499950, ALDH3A1.
- 3,4-Dihydroxymandelaldehyde <=> 3,4-Dihydroxyphenylethyleneglycol. 3,4-Dihydroxyphenylethyleneglycol + NAD+ <=> 3,4-Dihydroxymandelaldehyde + NADH + H+ (R04880, EC 1.1.1.1). Catalysed by S-(hydroxymethyl)glutathione dehydrogenase / alcohol dehydrogenase: ADH5; alcohol dehydrogenase 1/7: 114491977, ADH7, 114493055; alcohol dehydrogenase 6: ADH6; alcohol dehydrogenase 4: ADH4.
- 3,4-Dihydroxyphenylethyleneglycol <=> 3-Methoxy-4-hydroxyphenylethyleneglycol. S-Adenosyl-L-methionine + 3,4-Dihydroxyphenylethyleneglycol <=> S-Adenosyl-L-homocysteine + 3-Methoxy-4-hydroxyphenylethyleneglycol (R04881, EC 2.1.1.6). Catalysed by catechol O-methyltransferase: 114498643, COMT.
- 3,4-Dihydroxymandelaldehyde <=> 3,4-Dihydroxymandelate. 3,4-Dihydroxymandelaldehyde + NAD+ + H2O <=> 3,4-Dihydroxymandelate + NADH + H+ (R04882, EC 1.2.1.5). Catalysed by aldehyde dehydrogenase (NAD(P)+): ALDH3B1, 114499950, ALDH3A1.
- 3,4-Dihydroxymandelate <=> 3-Methoxy-4-hydroxymandelate. S-Adenosyl-L-methionine + 3,4-Dihydroxymandelate <=> S-Adenosyl-L-homocysteine + 3-Methoxy-4-hydroxymandelate (R04887, EC 2.1.1.6). Catalysed by catechol O-methyltransferase: 114498643, COMT.
- 3,4-Dihydroxymandelaldehyde <=> 3,4-Dihydroxymandelate. 3,4-Dihydroxymandelaldehyde + NADP+ + H2O <=> 3,4-Dihydroxymandelate + NADPH + H+ (R04883, EC 1.2.1.5). Catalysed by aldehyde dehydrogenase (NAD(P)+): ALDH3B1, 114499950, ALDH3A1.
- L-Noradrenaline <=> L-Normetanephrine. S-Adenosyl-L-methionine + L-Noradrenaline <=> S-Adenosyl-L-homocysteine + L-Normetanephrine (R02534, EC 2.1.1.6). Catalysed by catechol O-methyltransferase: 114498643, COMT.
- L-Normetanephrine <=> 3-Methoxy-4-hydroxyphenylglycolaldehyde. L-Normetanephrine + H2O + Oxygen <=> 3-Methoxy-4-hydroxyphenylglycolaldehyde + Ammonia + Hydrogen peroxide (R04893, EC 1.4.3.4). Catalysed by monoamine oxidase: 114504692, 114505317.
- L-Glutamate 5-semialdehyde <=> L-Glutamate. L-Glutamate 5-semialdehyde + NAD+ + H2O <=> L-Glutamate + NADH + H+ (R00245, EC 1.2.1.88). Catalysed by 1-pyrroline-5-carboxylate dehydrogenase: ALDH4A1.
- 3'-Phosphoadenylyl sulfate <=> Adenylyl sulfate. 3'-Phosphoadenylyl sulfate + H2O <=> Adenylyl sulfate + Orthophosphate (R00508, EC 3.1.3.7). Catalysed by 3'(2'), 5'-bisphosphate nucleotidase: BPNT1 (114512352); Golgi-resident PAP phosphatase: BPNT2 (114514466).
- D-Galactose <=> Galactitol. D-Galactose + NADH + H+ <=> Galactitol + NAD+ (R01093, EC 1.1.1.21). Catalysed by aldehyde reductase: AKR1B1.
- D-Galactose <=> Galactitol. D-Galactose + NADPH + H+ <=> Galactitol + NADP+ (R01095, EC 1.1.1.21). Catalysed by aldehyde reductase: AKR1B1.
- UDP-alpha-D-galactose <=> Lactose. UDP-alpha-D-galactose + D-Glucose <=> UDP + Lactose (R00503, EC 2.4.1.22). Catalysed by alpha-lactalbumin: LALBA (114513048); beta-1,4-galactosyltransferase 1: B4GALT1; beta-1,4-galactosyltransferase 2: B4GALT2.
- Lactose <=> alpha-D-Glucose + D-Galactose. Lactose + H2O <=> alpha-D-Glucose + D-Galactose (R01678, EC 3.2.1.108, 3.2.1.23). Catalysed by lactase-phlorizin hydrolase: LCT (114495149); beta-galactosidase: GLB1.
- Raffinose <=> Sucrose. Raffinose + H2O <=> D-Galactose + Sucrose (R01103, EC 3.2.1.22). Catalysed by alpha-galactosidase: GLA (114504995).
- Melibiose <=> D-Glucose. Melibiose + H2O <=> D-Galactose + D-Glucose (R01101, EC 3.2.1.22). Catalysed by alpha-galactosidase: GLA.
- D-Gal alpha 1->6D-Gal alpha 1->6D-Glucose <=> D-Galactose. D-Gal alpha 1->6D-Gal alpha 1->6D-Glucose + H2O <=> D-Galactose + Melibiose (R05549, EC 3.2.1.22). Catalysed by alpha-galactosidase: GLA.
- Raffinose <=> Stachyose. Stachyose + H2O <=> Raffinose + D-Galactose (R03634, EC 3.2.1.22). Catalysed by alpha-galactosidase: GLA.
- 1-Alkyl-2-acylglycerol <=> 1-Alkyl-2-acylglycerophosphoethanolamine. CDP-ethanolamine + 1-Alkyl-2-acylglycerol <=> CMP + 1-Alkyl-2-acylglycerophosphoethanolamine (R06364, EC 2.7.8.1). Catalysed by ethanolaminephosphotransferase: SELENOI; choline/ethanolamine phosphotransferase: CEPT1.
- sn-Glycerol 3-phosphate <=> Glycerone phosphate. sn-Glycerol 3-phosphate + NAD+ <=> Glycerone phosphate + NADH + H+ (R00842, EC 1.1.1.8). Catalysed by glycerol-3-phosphate dehydrogenase (NAD+): GPD1L (114501547), GPD1 (114512816).
- sn-Glycerol 3-phosphate <=> Glycerol. ATP + Glycerol <=> ADP + sn-Glycerol 3-phosphate (R00847, EC 2.7.1.30). Catalysed by glycerol kinase: 114492367, GK2 (114493255), GK (114505080).
- sn-Glycerol 3-phosphate <=> Glycerone phosphate. sn-Glycerol 3-phosphate + FAD <=> Glycerone phosphate + FADH2 (R00848, EC 1.1.5.3). Catalysed by glycerol-3-phosphate dehydrogenase: GPD2 (114493879).
- Acylglycerone phosphate <=> O-Alkylglycerone phosphate. Acylglycerone phosphate + Long-chain alcohol <=> O-Alkylglycerone phosphate + Long-chain acid anion (R04311, EC 2.5.1.26). Catalysed by alkyldihydroxyacetonephosphate synthase: AGPS (114493949).
- 1-Alkyl-2-acetyl-sn-glycerol <=> 2-Acetyl-1-alkyl-sn-glycero-3-phosphocholine. CDP-choline + 1-Alkyl-2-acetyl-sn-glycerol <=> CMP + 2-Acetyl-1-alkyl-sn-glycero-3-phosphocholine (R04321, EC 2.7.8.2). Catalysed by diacylglycerol cholinephosphotransferase: CHPT1; choline/ethanolamine phosphotransferase: CEPT1.
- 2-Acetyl-1-alkyl-sn-glycero-3-phosphocholine <=> 1-Organyl-2-lyso-sn-glycero-3-phosphocholine. Acetyl-CoA + 1-Organyl-2-lyso-sn-glycero-3-phosphocholine <=> CoA + 2-Acetyl-1-alkyl-sn-glycero-3-phosphocholine (R03437, EC 2.3.1.67). Catalysed by lysophosphatidylcholine acyltransferase / lyso-PAF acetyltransferase: LPCAT2 (114488262), LPCAT1 (114500002); lysophospholipid acyltransferase: LPCAT4 (114490300).
- 1-Organyl-2-lyso-sn-glycero-3-phosphocholine <=> 1-Radyl-2-acyl-sn-glycero-3-phosphocholine. Acyl-CoA + 1-Organyl-2-lyso-sn-glycero-3-phosphocholine <=> CoA + 1-Radyl-2-acyl-sn-glycero-3-phosphocholine (R03438, EC 2.3.1.23). Catalysed by lysophosphatidylcholine acyltransferase / lyso-PAF acetyltransferase: LPCAT2, LPCAT1.
- 1-Organyl-2-lyso-sn-glycero-3-phosphocholine <=> 1-Radyl-2-acyl-sn-glycero-3-phosphocholine. 1-Radyl-2-acyl-sn-glycero-3-phosphocholine + H2O <=> 1-Organyl-2-lyso-sn-glycero-3-phosphocholine + Carboxylate (R07387, EC 3.1.1.4). Catalysed by secretory phospholipase A2: PLA2G12A, PLA2G5, PLA2G2F, PLA2G2C, PLA2G12B, PLA2G2A, PLA2G2D, PLA2G2E, 114501896, 114505114, PLA2G1B, PLA2G3; phospholipase B1, membrane-associated: PLB1; cytosolic phospholipase A2: PLA2G4D, PLA2G4E, PLA2G4F, PLA2G4B, PLA2G4A; calcium-independent phospholipase A2: PLA2G6; HRAS-like suppressor 3: PLAAT2, 114499917.
- 2-Acetyl-1-alkyl-sn-glycero-3-phosphocholine <=> 1-Organyl-2-lyso-sn-glycero-3-phosphocholine. 2-Acetyl-1-alkyl-sn-glycero-3-phosphocholine + H2O <=> 1-Organyl-2-lyso-sn-glycero-3-phosphocholine + Acetate (R04452, EC 3.1.1.47). Catalysed by platelet-activating factor acetylhydrolase: PLA2G7 (114494473), PAFAH2 (114498057); platelet-activating factor acetylhydrolase IB subunit alpha: PAFAH1B1 (114502541); platelet-activating factor acetylhydrolase IB subunit beta/gamma: PAFAH1B2 (114499234), 114500871, PAFAH1B3 (114511626).
- 1,2-Diacyl-sn-glycerol <=> Phosphatidate. ATP + 1,2-Diacyl-sn-glycerol <=> ADP + Phosphatidate (R02240, EC 2.7.1.107). Catalysed by diacylglycerol kinase (ATP): DGKQ (114489932), DGKG (114490823), DGKD (114494726), DGKZ (114498638), DGKE (114504115), DGKK (114505129), DGKI (114507762), DGKB (114507868), DGKH (114508669), DGKA (114513145).
- N-Acetyl-D-glucosamine 6-phosphate <=> D-Glucosamine 6-phosphate. N-Acetyl-D-glucosamine 6-phosphate + H2O <=> D-Glucosamine 6-phosphate + Acetate (R02059, EC 3.5.1.25). Catalysed by N-acetylglucosamine-6-phosphate deacetylase: AMDHD2 (114495384).
- cis-4-Hydroxy-D-proline <=> 1-Pyrroline-4-hydroxy-2-carboxylate. cis-4-Hydroxy-D-proline + Oxygen <=> 1-Pyrroline-4-hydroxy-2-carboxylate + Hydrogen peroxide (R04221, EC 1.4.3.3). Catalysed by D-amino-acid oxidase: DAO.
- 3-(Methylthio)propanoate <=> 1,2-Dihydroxy-5-(methylthio)pent-1-en-3-one. 1,2-Dihydroxy-5-(methylthio)pent-1-en-3-one + Oxygen <=> 3-(Methylthio)propanoate + Formate + CO (R07363, EC 1.13.11.53). Catalysed by 1,2-dihydroxy-3-keto-5-methylthiopentene dioxygenase: ADI1.
- Ethylene oxide <=> Ethylene glycol. Ethylene oxide + H2O <=> Ethylene glycol (R05842, EC 3.3.2.10). Catalysed by soluble epoxide hydrolase / lipid-phosphate phosphatase: EPHX2 (114503007).
- Phytic acid <=> 1-Diphosinositol pentakisphosphate. ATP + Phytic acid <=> ADP + 1-Diphosinositol pentakisphosphate (R05799, EC 2.7.4.24). Catalysed by inositol-hexakisphosphate/diphosphoinositol-pentakisphosphate 1-kinase: PPIP5K1 (114491379), PPIP5K2 (114512631).
- 1-Diphosinositol pentakisphosphate <=> 1D-myo-Inositol 1,5-bis(diphosphate) 2,3,4,6-tetrakisphosphate. ATP + 1-Diphosinositol pentakisphosphate <=> ADP + 1D-myo-Inositol 1,5-bis(diphosphate) 2,3,4,6-tetrakisphosphate (R10548, EC 2.7.4.21). Catalysed by inositol-hexakisphosphate 5-kinase: IP6K3 (114495583), IP6K1 (114501416), IP6K2 (114501460).
- Phytic acid <=> 5-PP-InsP5. ATP + Phytic acid <=> ADP + 5-PP-InsP5 (R09087, EC 2.7.4.21). Catalysed by inositol-hexakisphosphate 5-kinase: IP6K3, IP6K1, IP6K2.
- 5-PP-InsP5 <=> 1D-myo-Inositol 1,5-bis(diphosphate) 2,3,4,6-tetrakisphosphate. ATP + 5-PP-InsP5 <=> ADP + 1D-myo-Inositol 1,5-bis(diphosphate) 2,3,4,6-tetrakisphosphate (R08964, EC 2.7.4.24). Catalysed by inositol-hexakisphosphate/diphosphoinositol-pentakisphosphate 1-kinase: PPIP5K1, PPIP5K2.
- Calcidiol <=> Secalciferol. Calcidiol + 2 Reduced adrenal ferredoxin + 2 H+ + Oxygen <=> Secalciferol + 2 Oxidized adrenal ferredoxin + H2O (R09516, EC 1.14.15.16). Catalysed by vitamin D3 24-hydroxylase: 114506963.
- Calcitriol <=> Calcitetrol. Calcitriol + 2 Reduced adrenal ferredoxin + 2 H+ + Oxygen <=> Calcitetrol + 2 Oxidized adrenal ferredoxin + H2O (R09515, EC 1.14.15.16). Catalysed by vitamin D3 24-hydroxylase: 114506963.
- 1-Acylglycerol <=> 1-Acyl-sn-glycerol 3-phosphate. ATP + 1-Acylglycerol <=> ADP + 1-Acyl-sn-glycerol 3-phosphate (R02757, EC 2.7.1.94). Catalysed by acylglycerol kinase: AGK (114507724).
- 1-Acylglycerol <=> 1,2-Diacyl-sn-glycerol. Acyl-CoA + 1-Acylglycerol <=> CoA + 1,2-Diacyl-sn-glycerol (R03755, EC 2.3.1.22). Catalysed by 2-acylglycerol O-acyltransferase 2: MOGAT2 (114500917), MOGAT3 (114512330); 2-acylglycerol O-acyltransferase 1: MOGAT1 (114495364).
- 1-Acylglycerol <=> 1,2-Diacyl-sn-glycerol. 2,3-Dehydroacyl-CoA + 1-Acylglycerol <=> CoA + 1,2-Diacyl-sn-glycerol (R03756, EC 2.3.1.22). Catalysed by 2-acylglycerol O-acyltransferase 2: MOGAT2, MOGAT3; 2-acylglycerol O-acyltransferase 1: MOGAT1.
- Lactosylceramide <=> Globotriaosylceramide. H2O + Globotriaosylceramide <=> D-Galactose + Lactosylceramide (R05961, EC 3.2.1.22). Catalysed by alpha-galactosidase: GLA.
- Globotriaosylceramide <=> Globoside. H2O + Globoside <=> N-Acetyl-D-galactosamine + Globotriaosylceramide (R05963, EC 3.2.1.52). Catalysed by hexosaminidase: HEXB, HEXA.

This pathway is Metabolic pathways - Phyllostomus discolor (pale spear-nosed bat).
KEGG pathway pdic01100
